AGORA2 Enterococcus faecalis 7430821 4: Folate metabolism
Organism: Enterococcus faecalis 7430821 4
22 reactions and 15 genes.

reaction | equation | compartment | EC | gene rule | PMID
4-amino-4-deoxychorismate synthase | chorismate + L-glutamine → 4-amino-4-deoxychorismate + L-glutamate | cytosol | 2.6.1.85 | - | -
4-aminobenzoate synthase | 4-amino-4-deoxychorismate → 4-Aminobenzoate + H+ + Pyruvate | cytosol | 4.1.3.38 | - | -
dihydropteroate synthase | 2-Amino-4-hydroxy-6-hydroxymethyl-7,8-dihydropteridine + 4-Aminobenzoate → Dihydropteroate + H2O | cytosol | 2.5.1.15 | QAA_RS13590 | -
dihydrofolate synthase | ATP + Dihydropteroate + L-glutamate → ADP + 7,8-Dihydrofolate + H+ + phosphate | cytosol | 6.3.2.12 | 1151208.3.2281_11_19.peg | -
dihydrofolate reductase | 7,8-Dihydrofolate + NADP+ ⇌ Folate + NADPH | cytosol | 1.5.1.3 | QAA_RS08540 | -
Dihydrofolate Reductase | 7,8-Dihydrofolate + H+ + NADPH ⇌ NADP+ + 5,6,7,8-Tetrahydrofolate | cytosol | 1.5.1.3 | 1151208.3.1016_12.peg or 1151208.3.2586_12.peg | -
TetrahydrofolateL-glutamate gamma-ligase (ADP-forming) | ATP + L-glutamate + 5,6,7,8-Tetrahydrofolate → ADP + H+ + phosphate + Tetrahydrofolyl-[Glu](2) | cytosol | 6.3.2.17 | 1151208.3.2281_11_19.peg | -
Formate-Tetrahydrofolate Ligase | ATP + Formate + 5,6,7,8-Tetrahydrofolate → 10-Formyltetrahydrofolate + ADP + phosphate | cytosol | 6.3.2.17 | QAA_RS07680 | -
Folylpolyglutamate Synthetase (10Fthf) | 10-Formyltetrahydrofolate + ATP + 4 L-glutamate → 10-formyltetrahydrofolate-[Glu](5) + ADP + 3 H2O + H+ + phosphate | cytosol | 6.3.2.17 | QAA_RS14990 and QAA_RS14990 | -
Methenyltetrahydrofolate Cyclohydrolase | H2O + 5,10-Methenyltetrahydrofolate ⇌ 10-Formyltetrahydrofolate + H+ | cytosol | 3.5.4.9 | QAA_RS07680 or (QAA_RS11215 and QAA_RS11215) | -
dihydropteroate synthase | 2-Amino-4-hydroxy-6-hydroxymethyl-7,8-dihydropteridine diphosphate + 4-Aminobenzoate → Dihydropteroate + Diphosphate | cytosol | 2.5.1.15 | 1151208.3.2000.peg | -
alkaline phosphatase (Dihydroneopterin) | 7,8-dihydroneopterin 3-triphosphate(4-) + 3 H2O → Dihydroneopterin + 2 H+ + 3 phosphate | cytosol | 3.1.3.1 | QAA_RS14870 | -
dihydroneopterin aldolase | Dihydroneopterin → 2-Amino-4-hydroxy-6-hydroxymethyl-7,8-dihydropteridine + glycolaldehyde | cytosol | 4.1.2.25 | 1151208.3.1996_7.peg | -
2-amino-4-hydroxy-6-hydroxymethyldihydropteridine diphosphokinase | 2-Amino-4-hydroxy-6-hydroxymethyl-7,8-dihydropteridine + ATP → 2-Amino-4-hydroxy-6-hydroxymethyl-7,8-dihydropteridine diphosphate + AMP + H+ | cytosol | 2.7.6.3 | 1151208.3.1997.peg | -
Meso-diaminopimelate D-dehydrogenase | meso-2,6-Diaminoheptanedioate + H2O + NADP+ ⇌ H+ + L-2-Amino-6-oxopimelate + NADPH + Ammonium | cytosol | 1.4.1.16 | 1151208.3.1090.peg | -
5-Formethyltetrahydrofolate Cyclo-Ligase | 5-formyltetrahydrofolate(2-) + ATP → ADP + 5,10-Methenyltetrahydrofolate + phosphate | cytosol | 6.3.3.2 | QAA_RS03580 | -
Methylenetetrahydrofolate Dehydrogenase (NADP) | 5,10-Methylenetetrahydrofolate + NADP+ ⇌ 5,10-Methenyltetrahydrofolate + NADPH | cytosol | 1.5.1.5 | QAA_RS11215 and QAA_RS11215 | -
methylenetetrahydrofolate reductase NADPH2 | 5-Methyltetrahydrofolate + NADP+ ⇌ 2 H+ + 5,10-Methylenetetrahydrofolate + NADPH | cytosol | 1.5.1.20 | - | -
GTP 7, 8-8, 9-Dihydrolase | GTP + H2O → Formamidopyrimidine nucleoside triphosphate | cytosol | 3.5.4.16 | QAA_RS13580 | -
Formamidopyrimidine Nucleoside Triphosphate 7, 8-8, 9-Dihydrolase | Formamidopyrimidine nucleoside triphosphate + H2O → 2,5-Diaminopyrimidine nucleoside triphosphate + Formate + H+ | cytosol | 3.5.4.16 | QAA_RS13580 | -
GTP 7, 8-8, 9-Dihydrolase | 2,5-Diaminopyrimidine nucleoside triphosphate → 2,5-Diamino-6-(5-triphosphoryl-3,4-trihydroxy-2-oxopentyl)- amino-4-oxopyrimidine | cytosol | 3.5.4.16 | QAA_RS13580 | -
2-Amino-4-Hydroxy-6- (Erythro-1, 2, 3-Trihydroxypropyl) Dihydropteridine Triphosphate 7, 8-8, 9-Dihydrolase | 7,8-dihydroneopterin 3-triphosphate(4-) + H2O → 2,5-Diamino-6-(5-triphosphoryl-3,4-trihydroxy-2-oxopentyl)- amino-4-oxopyrimidine | cytosol | 3.5.4.16 | QAA_RS13580 | -

Genes: QAA_RS14870, 1151208.3.1090.peg, QAA_RS08540, 1151208.3.1016_12.peg, 1151208.3.2586_12.peg, 1151208.3.2281_11_19.peg, 1151208.3.1996_7.peg, QAA_RS13590, 1151208.3.2000.peg, QAA_RS14990, QAA_RS03580, QAA_RS07680, 1151208.3.1997.peg, QAA_RS11215, QAA_RS13580